# Cardiolipin Biosynthesis CL(i-14:0/i-15:0/a-15:0/i-14:0)[rac] (SMP0511826, PW538544)

Organism: Mus musculus
Category: Metabolite Pathway / Metabolic
Propagated by homology from PW449854

## Summary
Cardiolipin (CL) is an important component of the inner mitochondrial membrane where it constitutes about 20% of the total lipid composition. It is essential for the optimal function of numerous enzymes that are involved in mitochondrial energy metabolism (Wikipedia). Cardiolipin biosynthesis occurs mainly in the mitochondria, but there also exists an alternative synthesis route for CDP-diacylglycerol that takes place in the endoplasmic reticulum. This second route may supplement this pathway. All membrane-localized enzymes are coloured dark green in the image. First, dihydroxyacetone phosphate (or glycerone phosphate) from glycolysis is used by the cytosolic enzyme glycerol-3-phosphate dehydrogenase [NAD(+)] to synthesize sn-glycerol 3-phosphate. Second, the mitochondrial outer membrane enzyme glycerol-3-phosphate acyltransferase esterifies an acyl-group to the sn-1 position of sn-glycerol 3-phosphate to form 1-acyl-sn-glycerol 3-phosphate (lysophosphatidic acid or LPA). Third, the enzyme 1-acyl-sn-glycerol-3-phosphate acyltransferase converts LPA into phosphatidic acid (PA or 1,2-diacyl-sn-glycerol 3-phosphate) by esterifying an acyl-group to the sn-2 position of the glycerol backbone. PA is then transferred to the inner mitochondrial membrane to continue cardiolipin synthesis. Fourth, magnesium-dependent phosphatidate cytidylyltransferase catalyzes the conversion of PA into CDP-diacylglycerol. Fifth, CDP-diacylglycerol--glycerol-3-phosphate 3-phosphatidyltransferase synthesizes phosphatidylglycerophosphate (PGP). Sixth, phosphatidylglycerophosphatase and protein-tyrosine phosphatase dephosphorylates PGP to form phosphatidylglycerol (PG). Last, cardiolipin synthase catalyzes the synthesis of cardiolipin by transferring a phosphatidyl group from a second CDP-diacylglycerol to PG. It requires a divalent metal cation cofactor.

## Proteins
Glycerol-3-phosphate dehydrogenase [NAD(+)], cytoplasmic (Gpd1, P13707); Glycerol-3-phosphate dehydrogenase [NAD(+)], cytoplasmic (Gpd1, Q5DTS5); 1-Acyl-sn-glycerol-3-phosphate acyltransferase epsilon (Agpat5, Q9D1E8); 1-acyl-sn-glycerol-3-phosphate acyltransferase epsilon (Agpat5, Q8CGN6); Phosphatidate cytidylyltransferase 2 (Cds2, Q99L43); Phosphatidate cytidylyltransferase 2 (Cds2, Q6NSU1); CDP-diacylglycerol--glycerol-3-phosphate 3-phosphatidyltransferase, mitochondrial (Pgs1, Q8BHF7); CDP-diacylglycerol--glycerol-3-phosphate 3-phosphatidyltransferase, mitochondrial (Pgs1, Q8R4R7); Phosphatidylglycerophosphatase and protein-tyrosine phosphatase 1 (Ptpmt1, Q66GT5); Phosphatidylglycerophosphatase and protein-tyrosine phosphatase 1 (Ptpmt1, Q9D622); Glycerol-3-phosphate acyltransferase; Cardiolipin synthase

## Genes in the diagram
Gpam, Crls1

## Metabolites
CDP-DG(a-15:0/i-14:0); CDP-DG(i-14:0/i-15:0); Coenzyme A; Cytidine monophosphate; Cytidine triphosphate; Dihydroxyacetone phosphate; Glycerol 3-phosphate; Hydrogen Ion; Isopentadecanoyl-CoA; Isotetradecanoyl-CoA; LysoPA(i-14:0/0:0); NAD; NADH; PA(i-14:0/i-15:0); PG(16:0/16:0); PGP(i-14:0/i-15:0); Phosphate; Pyrophosphate; Water

## Reactions among these elements
1. Dihydroxyacetone phosphate + NADH => Glycerol 3-phosphate + NAD; catalyst: Glycerol-3-phosphate dehydrogenase [NAD(+)], cytoplasmic (Gpd1)
2. Isotetradecanoyl-CoA + Glycerol 3-phosphate => Coenzyme A + LysoPA(i-14:0/0:0); catalyst: Glycerol-3-phosphate acyltransferase
3. LysoPA(i-14:0/0:0) + Isopentadecanoyl-CoA => PA(i-14:0/i-15:0) + Coenzyme A; catalyst: 1-Acyl-sn-glycerol-3-phosphate acyltransferase epsilon
4. Cytidine triphosphate + PA(i-14:0/i-15:0) => Pyrophosphate + CDP-DG(i-14:0/i-15:0); catalyst: Phosphatidate cytidylyltransferase 2
5. CDP-DG(i-14:0/i-15:0) + Glycerol 3-phosphate => PGP(i-14:0/i-15:0) + Cytidine monophosphate; catalyst: CDP-diacylglycerol--glycerol-3-phosphate 3-phosphatidyltransferase, mitochondrial

## References
PMID 3027100, PMID 3755721, PMID 3015943, PMID 1721057, PMID 16682971, PMID 16141072